AGORA2 Enterococcus faecalis DAPTO 512: O-glycan degradation
Organism: Enterococcus faecalis DAPTO 512
5 reactions and 6 genes.

reaction | equation | compartment | EC | gene rule | PMID
GD1BS: GD1b synthase | CMP-N-acetyl-beta-neuraminate(2-) + ganglioside GM1 ⇌ CMP + GD1b + H+ | cytosol | - | HMPREF9492_RS09405 | -
GD2S: GD2 synthase | N-Acetyl-D-galactosaminyl-1,4-beta-N-acetylneuraminyl-2,3-alpha-D- galactosyl-1,4-beta-D-glucosylceramide + CMP-N-acetyl-beta-neuraminate(2-) ⇌ CMP + GD2 + H+ | cytosol | - | HMPREF9492_RS09405 | -
GQ1S: GQ1 synthase | CMP-N-acetyl-beta-neuraminate(2-) + GT1a ⇌ CMP + GQ1 + H+ | cytosol | - | HMPREF9492_RS09405 | -
GT1BS: GT1b synthase | CMP-N-acetyl-beta-neuraminate(2-) + N-acetylneuraminosyl-D-galactosyl-N-acetyl-D-galactosaminyl-(N-acetylneuraminosyl)-D-galactosyl-D-glucosylceramide dianion ⇌ CMP + GT1b + H+ | cytosol | - | HMPREF9492_RS09405 | -
NEU23: Sialidase, Cytosol (Neu2) | GT1b + H2O → N-acetylneuraminate + GD1b | cytosol | - | HMPREF9492_RS11070 or HMPREF9492_RS09220 or HMPREF9492_RS12875 or WP_010777577.1 or HMPREF9492_RS11095 | -